Murein Biosynthesis in Fervidobacterium thailandensis FC2004
Subsystem of EMBL GEMs Fervidobacterium thailandensis FC2004, a genome-scale metabolic model of Fervidobacterium thailandensis FC2004. It holds 10 reactions and 3 genes.
The model file names no subsystems; reactions are grouped by the subsystem or pathway that their identifiers have in BiGG, VMH, KEGG or MetaCyc, so a group may be only a fragment of its pathway.

reaction | equation | compartment | EC | gene rule | PMID
MDDCP5pp: Murein D,D-carboxypeptidase (murein5p3p) (periplasm) | H2O + Two linked disacharide pentapeptide and tripeptide murein units (uncrosslinked, middle of chain) -> D-Alanine + Two linked disacharide tetrapeptide and tripeptide murein units (uncrosslinked, middle of chain) | periplasm | 3.4.16.4 | WP_083996678.1 | -
MPTG: Murein polymerizing transglycosylase | 2 Undecaprenyl-diphospho-N-acetylmuramoyl-(N-acetylglucosamine)-L-ala-D-glu-meso-2,6-diaminopimeloyl-D-ala-D-ala [cytosol] -> 2 H+ [cytosol] + 2 Undecaprenyl diphosphate [cytosol] + Two linked disacharide pentapeptide murein units (uncrosslinked, middle of chain) [periplasm] | several | - | WP_083996707.1 | -
MCTP1App: Murein crosslinking transpeptidase 1A:(A2pm->D-ala) (periplasm) | Two linked disacharide pentapeptide murein units (uncrosslinked, middle of chain) -> D-Alanine + Two disacharide linked murein units, pentapeptide crosslinked tetrapeptide (A2pm->D-ala) (middle of chain) | periplasm | - | WP_069293050.1 | -
MDDCP1pp: Murein D,D-carboxypeptidase (murein5px4p) (periplasm) | H2O + Two disacharide linked murein units, pentapeptide crosslinked tetrapeptide (A2pm->D-ala) (middle of chain) -> D-Alanine + Two disacharide linked murein units, tetrapeptide corsslinked tetrapeptide (A2pm->D-ala) (middle of chain) | periplasm | 3.4.16.4 | WP_083996678.1 | -
MCTP1Bpp: Murein crosslinking transpeptidase 1B:(A2pm->A2pm) (periplasm) | Two linked disacharide pentapeptide murein units (uncrosslinked, middle of chain) -> D-Alanyl-D-alanine + Two disacharide linked murein units, pentapeptide corsslinked tripeptide (A2pm->A2pm) (middle of chain) | periplasm | - | WP_069293050.1 | -
MDDCP3pp: Murein D,D-carboxypeptidase (murein5p5p) (periplasm) | H2O + Two linked disacharide pentapeptide murein units (uncrosslinked, middle of chain) -> D-Alanine + Two linked disacharide pentapeptide and tetrapeptide murein units (uncrosslinked, middle of chain) | periplasm | 3.4.16.4 | WP_083996678.1 | -
MDDCP4pp: Murein D,D-carboxypeptidase (murein5p4p) (periplasm) | H2O + Two linked disacharide pentapeptide and tetrapeptide murein units (uncrosslinked, middle of chain) -> D-Alanine + Two linked disacharide tetrapeptide murein units (uncrosslinked, middle of chain) | periplasm | 3.4.16.4 | WP_083996678.1 | -
MPTG2: Murein polymerizing transglycosylase 2 (three linked units) | Undecaprenyl-diphospho-N-acetylmuramoyl-(N-acetylglucosamine)-L-ala-D-glu-meso-2,6-diaminopimeloyl-D-ala-D-ala [cytosol] + Two linked disacharide pentapeptide murein units (uncrosslinked, middle of chain) [periplasm] -> H+ [cytosol] + Undecaprenyl diphosphate [cytosol] + Three linked disacharide pentapeptide murein units (uncrosslinked, middle of chain) [periplasm] | several | - | - | -
MCTP2App: Murein crosslinking transpeptidase 1A:(A2pm->D-ala) (periplasm) | Three linked disacharide pentapeptide murein units (uncrosslinked, middle of chain) -> 2 D-Alanine + Three disacharide linked murein units (pentapeptide crosslinked tetrapeptide (A2pm->D-ala) tetrapeptide corsslinked tetrapeptide (A2pm->D-ala)) (middle of chain) | periplasm | - | WP_069293050.1 | -
MDDCP2pp: Murein D,D-carboxypeptidase (murein5px4px4p) (periplasm) | H2O + Three disacharide linked murein units (pentapeptide crosslinked tetrapeptide (A2pm->D-ala) tetrapeptide corsslinked tetrapeptide (A2pm->D-ala)) (middle of chain) -> D-Alanine + Three disacharide linked murein units (tetrapeptide crosslinked tetrapeptide (A2pm->D-ala) & tetrapeptide corsslinked tetrapeptide (A2pm->D-ala)) (middle of chain) | periplasm | 3.4.16.4 | WP_083996678.1 | -

Genes: WP_069293050.1, WP_083996678.1, WP_083996707.1